One subsystem of reconC (gabrielatof/MCF7-Fn-MetabolicModel), a genome-scale metabolic model of Homo sapiens: 7 reactions and 7 genes.

reaction | equation | compartment | EC | gene rule | PMID
NAD nucleosidase | H2O + NAD(1-) → H+ + ADP-D-ribose(2-) + nicotinamide | cytoplasm | 3.2.2.5 | - | 8382685
NMN synthetase | H+ + 5-O-phosphonato-alpha-D-ribofuranosyl diphosphate(5-) + nicotinamide → diphosphate(3-) + NMN(-) | cytoplasm | 2.4.2.12 | NAMPT [HGNC:30092] | 19513556
nicotinamide-nucleotide adenylyltransferase | ATP(4-) + H+ + NMN(-) ⇌ NAD(1-) + diphosphate(3-) | cytoplasm | - | NMNAT2 [HGNC:16789] or NMNAT3 [HGNC:20989] | -
Nicotinate D-ribonucleotide:pyrophosphate phosphoribosyltransferase Nicotinate and nicotinamide metabolism EC:2.4.2.11 | diphosphate(3-) + nicotinate D-ribonucleotide(2-) ⇌ H+ + 5-O-phosphonato-alpha-D-ribofuranosyl diphosphate(5-) + nicotinic acid | cytoplasm | 2.4.2.11 | NAPRT [HGNC:30450] or QPRT [HGNC:9755] | 17604275
nucleotide phosphatase | H+ + nicotinic acid + alpha-D-ribose 1-phosphate(2-) → phosphate + D-ribosylnicotinate | cytoplasm | 3.4.2.1 | PNP [HGNC:7892] | -
Nicotinate D-ribonucleotide synthase (ATP) | ATP(4-) + D-ribosylnicotinate → ADP(3-) + H+ + nicotinate D-ribonucleotide(2-) | cytoplasm | 2.7.1.173 | - | -
Nicotinate-nucleotide diphosphorylase (carboxylating) | 2 H+ + 5-O-phosphonato-alpha-D-ribofuranosyl diphosphate(5-) + quinolinate(2-) → CO2 + nicotinate D-ribonucleotide(2-) + diphosphate(3-) | cytoplasm | 2.4.2.19 | ETHE1 [HGNC:23287] | -

Subsystem: NAD metabolism